A KEGG organism pathway
Organism: Carnobacterium maltaromaticum (Prokaryotes > Bacteria > Bacilli > Carnobacterium)
Projected from a reference pathway through KEGG orthologs, so not all of it need apply to this organism.

## Reaction sequence 1
1. D-Fructose 6-phosphate => D-Glucosamine 6-phosphate. L-Glutamine + D-Fructose 6-phosphate <=> L-Glutamate + D-Glucosamine 6-phosphate (R00768, EC 2.6.1.16). Catalysed by glutamine---fructose-6-phosphate transaminase (isomerizing): glmS (BN424_624).
2. D-Glucosamine 6-phosphate => alpha-D-Glucosamine 1-phosphate. alpha-D-Glucosamine 1-phosphate <=> D-Glucosamine 6-phosphate (R02060, EC 5.4.2.10). Catalysed by phosphoglucosamine mutase: glmM (BN424_623).
3. alpha-D-Glucosamine 1-phosphate => N-Acetyl-alpha-D-glucosamine 1-phosphate. Acetyl-CoA + alpha-D-Glucosamine 1-phosphate <=> CoA + N-Acetyl-alpha-D-glucosamine 1-phosphate (R05332, EC 2.3.1.157). Catalysed by bifunctional UDP-N-acetylglucosamine pyrophosphorylase / glucosamine-1-phosphate N-acetyltransferase: glmU (BN424_452).
4. N-Acetyl-alpha-D-glucosamine 1-phosphate => UDP-N-acetyl-alpha-D-glucosamine. UTP + N-Acetyl-alpha-D-glucosamine 1-phosphate <=> Diphosphate + UDP-N-acetyl-alpha-D-glucosamine (R00416, EC 2.7.7.23). Catalysed by bifunctional UDP-N-acetylglucosamine pyrophosphorylase / glucosamine-1-phosphate N-acetyltransferase: glmU.
5. UDP-N-acetyl-alpha-D-glucosamine => UDP-N-acetyl-3-(1-carboxyvinyl)-D-glucosamine. Phosphoenolpyruvate + UDP-N-acetyl-alpha-D-glucosamine <=> UDP-N-acetyl-3-(1-carboxyvinyl)-D-glucosamine + Orthophosphate (R00660, EC 2.5.1.7). Catalysed by UDP-N-acetylglucosamine 1-carboxyvinyltransferase: murA (BN424_2847), murA (BN424_796).
6. UDP-N-acetyl-3-(1-carboxyvinyl)-D-glucosamine => UDP-N-acetylmuramate. UDP-N-acetylmuramate + NAD+ <=> UDP-N-acetyl-3-(1-carboxyvinyl)-D-glucosamine + NADH + H+ (R03191, EC 1.3.1.98). Catalysed by UDP-N-acetylmuramate dehydrogenase: murB (BN424_3201). Alternatively: UDP-N-acetylmuramate + NADP+ <=> UDP-N-acetyl-3-(1-carboxyvinyl)-D-glucosamine + NADPH + H+ (R03192, EC 1.3.1.98). Catalysed by UDP-N-acetylmuramate dehydrogenase: murB.

## Reaction sequence 2
1. D-Glucose 1-phosphate => dTDP-glucose. dTTP + D-Glucose 1-phosphate <=> Diphosphate + dTDP-glucose (R02328, EC 2.7.7.24). Catalysed by glucose-1-phosphate thymidylyltransferase: rfbA (BN424_2758).
2. dTDP-glucose => dTDP-4-oxo-6-deoxy-D-glucose. dTDP-glucose <=> dTDP-4-oxo-6-deoxy-D-glucose + H2O (R06513, EC 4.2.1.46). Catalysed by dTDP-glucose 4,6-dehydratase: rfbB (BN424_2756).
3. dTDP-4-oxo-6-deoxy-D-glucose <=> dTDP-4-dehydro-beta-L-rhamnose (R06514, EC 5.1.3.13). Catalysed by dTDP-4-dehydrorhamnose 3,5-epimerase: rfbC (BN424_2757).
4. dTDP-4-dehydro-beta-L-rhamnose => dTDP-L-rhamnose. dTDP-L-rhamnose + NADP+ <=> dTDP-4-dehydro-beta-L-rhamnose + NADPH + H+ (R02777, EC 1.1.1.133). Catalysed by dTDP-4-dehydrorhamnose reductase: rfbD (BN424_2755).

## Reaction sequence 3
1. alpha-D-Glucose => alpha-D-Glucose 6-phosphate. ATP + alpha-D-Glucose <=> ADP + alpha-D-Glucose 6-phosphate (R01786, EC 2.7.1.2). Catalysed by glucokinase: glk (BN424_2047).
2. alpha-D-Glucose 6-phosphate => D-Glucose 1-phosphate. D-Glucose 1-phosphate <=> alpha-D-Glucose 6-phosphate (R00959, EC 5.4.2.2). Catalysed by phosphoglucomutase: pgcA (BN424_2704).
3. D-Glucose 1-phosphate => UDP-glucose. UTP + D-Glucose 1-phosphate <=> Diphosphate + UDP-glucose (R00289, EC 2.7.7.9). Catalysed by UTP--glucose-1-phosphate uridylyltransferase: galU (BN424_2568), galU (BN424_2707).

## Reaction sequence 4
1. UDP-glucose <=> UDP-alpha-D-galactose (R00291, EC 5.1.3.2). Catalysed by UDP-glucose 4-epimerase: galE (BN424_18), galE (BN424_2768), galE (BN424_3058).
2. UDP-alpha-D-galactose <=> UDP-alpha-D-galactofuranose (R00505, EC 5.4.99.9). Catalysed by UDP-galactopyranose mutase: glf (BN424_3373).

## Further reactions
* UDP-N-acetyl-alpha-D-glucosamine => UDP-N-acetyl-2-amino-2-deoxy-D-glucuronate. UDP-N-acetyl-alpha-D-glucosamine + 2 NAD+ + H2O <=> UDP-N-acetyl-2-amino-2-deoxy-D-glucuronate + 2 NADH + 2 H+ (R00421, EC 1.1.1.136). Catalysed by UDP-N-acetyl-D-glucosamine dehydrogenase: wecC (BN424_3059).
* D-Fructose 6-phosphate <=> D-Mannose 6-phosphate. D-Mannose 6-phosphate <=> D-Fructose 6-phosphate (R00772, EC 5.3.1.8). Catalysed by mannose-6-phosphate isomerase: manA (BN424_776).
* 1,6-Anhydro-N-acetyl-beta-muramate => N-Acetylmuramic acid 6-phosphate. ATP + 1,6-Anhydro-N-acetyl-beta-muramate + H2O <=> ADP + N-Acetylmuramic acid 6-phosphate (R12755, EC 2.7.1.170). Catalysed by anhydro-N-acetylmuramic acid kinase: anmK (BN424_650).
* UDP-glucose => UDP-glucuronate. UDP-glucose + H2O + 2 NAD+ <=> UDP-glucuronate + 2 NADH + 2 H+ (R00286, EC 1.1.1.22). Catalysed by UDPglucose 6-dehydrogenase: ywqF (BN424_2572).
* UDP-N-acetyl-alpha-D-glucosamine <=> UDP-N-acetyl-D-mannosamine (R00420, EC 5.1.3.14). Catalysed by UDP-N-acetylglucosamine 2-epimerase (non-hydrolysing): wecB (BN424_2567).
* alpha-D-Glucose 6-phosphate <=> D-Fructose 6-phosphate (R13199, EC 5.3.1.9). Catalysed by glucose-6-phosphate isomerase: pgi (BN424_1028).
* UDP-L-arabinose <=> UDP-L-arabinofuranose (R09009, EC 5.4.99.9). Catalysed by UDP-galactopyranose mutase: glf.
* D-Fructose => D-Fructose 6-phosphate. ATP + D-Fructose <=> ADP + D-Fructose 6-phosphate (R00760, EC 2.7.1.4). Catalysed by fructokinase: gmuE (BN424_1024), scrK (BN424_3572).

This pathway is Biosynthesis of nucleotide sugars - Carnobacterium maltaromaticum.
KEGG pathway cml01250
Class: Pathway map

## Modules complete in this genome
* UDP-Glc biosynthesis, Glc => UDP-Glc (M00549)
* dTDP-L-Rha biosynthesis, Glc-1P => dTDP-L-Rha (M00793)
* UDP-GlcNAc biosynthesis, prokaryotes, Fru-6P => UDP-GlcNAc (M00909)
* UDP-MurNAc biosynthesis, Fru-6P => UDP-MurNAc (M00995)
* UDP-Galf biosynthesis, UDP-Glc => UDP-Galf (M01004)
